Phenylalanine metabolism in an organism that the file does not name
Subsystem of iCEL1314 (Mouse-GEM), a genome-scale metabolic model of an organism that the file does not name. It holds 8 reactions and 11 genes.

1. RC01795, EC 1.14.16.1
   O2 + L-Phenylalanine + Tetrahydrobiopterin → H2O + L-Tyrosine + 6,7-Dihydrobiopterin  (cytosol)
   Genes: pah-1

2. RC07211, EC 1.14.16.1
   O2 + L-Phenylalanine + Tetrahydrobiopterin → L-Tyrosine + Tetrahydrobiopterin-4a-carbinolamine  (cytosol)
   Genes: pah-1

3. RC04734, EC 4.2.1.96
   Tetrahydrobiopterin-4a-carbinolamine → H2O + 6,7-Dihydrobiopterin  (cytosol)
   Genes: pcbd-1

4. RC00699, EC 4.1.1.28
   H+ + L-Phenylalanine → CO2 + Phenethylamine  (cytosol)
   Genes: bas-1 or hdl-1 or tdc-1

5. RC00694, EC 2.6.1.1, 2.6.1.5
   2-Oxoglutarate + L-Phenylalanine ⇌ L-Glutamate + Phenylpyruvate  (cytosol)
   Genes: got-1.2 or tatn-1

6. RC01372, EC 1.13.11.27
   O2 + Phenylpyruvate → CO2 + 2-Hydroxyphenylacetate  (cytosol)
   Genes: C31H2.4 or hpd-1

7. RC01378, EC 5.3.2.1
   Phenylpyruvate ⇌ enol-Phenylpyruvate  (cytosol)
   Genes: mif-1

8. RC00698, EC 1.11.1.7
   O2 + L-Phenylalanine ⇌ H2O + CO2 + 2-Phenylacetamide  (cytosol)
   Genes: prdx-6

Genes: pah-1, bas-1, hdl-1, tdc-1, got-1.2, tatn-1, C31H2.4, hpd-1, mif-1, prdx-6, pcbd-1